One subsystem of Lactobacillus casei strain W14 (Tjmoutinho/Lactobacillus), a genome-scale metabolic model of Lacticaseibacillus casei: 111 reactions and 110 genes (part 2 of 2).
The model file names no subsystems; reactions are grouped by the subsystem or pathway that their identifiers have in BiGG, VMH, KEGG or MetaCyc, so a group may be only a fragment of its pathway.

53. K(+)-importing ATPase, EC 3.6.3.10, 3.6.3.12, 7.2.2.d
   H2O [cytosol] + ATP [cytosol] + K+ [extracellular] => ADP [cytosol] + Phosphate [cytosol] + H+ [cytosol] + K+ [cytosol]
   Genes: 1582__SBML_DOTVSBML_DOT__peg_._2735 or (1582__SBML_DOTVSBML_DOT__peg_._2733 or 1582__SBML_DOTVSBML_DOT__peg_._2734) or 1582__SBML_DOTVSBML_DOT__peg_._2736

54. monosaccharide-transporting ATPase, EC 3.6.3.17
   H2O [cytosol] + ATP [cytosol] + Thyminose [extracellular] => ADP [cytosol] + Phosphate [cytosol] + H+ [cytosol] + Thyminose [cytosol]
   Genes: 1582__SBML_DOTVSBML_DOT__peg_._1918 and 1582__SBML_DOTVSBML_DOT__peg_._1919 and 1582__SBML_DOTVSBML_DOT__peg_._1920

55. Maltose-ABC transport, EC 3.6.3.18, 3.6.3.19, 3.A.1.1.-
   H2O [cytosol] + ATP [cytosol] + Maltose [extracellular] => ADP [cytosol] + Phosphate [cytosol] + H+ [cytosol] + Maltose [cytosol]
   Genes: 1582__SBML_DOTVSBML_DOT__peg_._1108

56. Isethionate transport via ABC system
   H2O [cytosol] + ATP [cytosol] + Isethionate [extracellular] => ADP [cytosol] + Phosphate [cytosol] + H+ [cytosol] + Isethionate [cytosol]
   Genes: 1582__SBML_DOTVSBML_DOT__peg_._2032

57. butanesulfonate transport via ABC system
   H2O [cytosol] + ATP [cytosol] + butanesulfonate [extracellular] => ADP [cytosol] + Phosphate [cytosol] + H+ [cytosol] + butanesulfonate [cytosol]
   Genes: 1582__SBML_DOTVSBML_DOT__peg_._2032

58. L-lysine reversible transport via proton symport
   L-Lysine [extracellular] + H+ [extracellular] <=> L-Lysine [cytosol] + H+ [cytosol]
   Genes: 1582__SBML_DOTVSBML_DOT__peg_._2375

59. Glycine betaine transport via ABC system, EC 3.A.1.12.-
   H2O [cytosol] + ATP [cytosol] + BET [extracellular] => ADP [cytosol] + Phosphate [cytosol] + H+ [cytosol] + BET [cytosol]
   Genes: ((1582__SBML_DOTVSBML_DOT__peg_._1792 or 1582__SBML_DOTVSBML_DOT__peg_._588) and (1582__SBML_DOTVSBML_DOT__peg_._1793 or 1582__SBML_DOTVSBML_DOT__peg_._589) and (1582__SBML_DOTVSBML_DOT__peg_._1793 or 1582__SBML_DOTVSBML_DOT__peg_._590)) or (1582__SBML_DOTVSBML_DOT__peg_._1792 or 1582__SBML_DOTVSBML_DOT__peg_._588)

60. Gly-Try ABC transporters, EC 3.A.1.5.-
   H2O [cytosol] + ATP [cytosol] + Gly-Tyr [extracellular] => ADP [cytosol] + Phosphate [cytosol] + H+ [cytosol] + Gly-Tyr [cytosol]
   Genes: (1582__SBML_DOTVSBML_DOT__peg_._2547 or 1582__SBML_DOTVSBML_DOT__peg_._674 or 1582__SBML_DOTVSBML_DOT__peg_._917) or (1582__SBML_DOTVSBML_DOT__peg_._2550 or 1582__SBML_DOTVSBML_DOT__peg_._672 or 1582__SBML_DOTVSBML_DOT__peg_._919) or (1582__SBML_DOTVSBML_DOT__peg_._2548 or 1582__SBML_DOTVSBML_DOT__peg_._673 or 1582__SBML_DOTVSBML_DOT__peg_._916) or (1582__SBML_DOTVSBML_DOT__peg_._1538 or 1582__SBML_DOTVSBML_DOT__peg_._1650 or 1582__SBML_DOTVSBML_DOT__peg_._1901 or 1582__SBML_DOTVSBML_DOT__peg_._670 or 1582__SBML_DOTVSBML_DOT__peg_._80 or 1582__SBML_DOTVSBML_DOT__peg_._920)

61. ATP phosphohydrolase (ferric-ion-transporting), EC 3.6.3.30, 7.2.2.e
   H2O [cytosol] + ATP [cytosol] + fe3 [extracellular] => ADP [cytosol] + Phosphate [cytosol] + H+ [cytosol] + fe3 [cytosol]

62. Proton sodium antiport
   H+ [cytosol] + Na+ [extracellular] <=> H+ [extracellular] + Na+ [cytosol]
   Genes: 1582__SBML_DOTVSBML_DOT__peg_._1382 or 1582__SBML_DOTVSBML_DOT__peg_._1267 or 1582__SBML_DOTVSBML_DOT__peg_._1267

63. manganese transport in via proton symport, EC 2.A.55.-.-
   Mn2+ [extracellular] + H+ [extracellular] => Mn2+ [cytosol] + H+ [cytosol]
   Genes: 1582__SBML_DOTVSBML_DOT__peg_._1948 or 1582__SBML_DOTVSBML_DOT__peg_._2431 or 1582__SBML_DOTVSBML_DOT__peg_._2751

64. cobalt transport in/out via permease (no H+)
   Co2+ [cytosol] <=> Co2+ [extracellular]
   Genes: 1582__SBML_DOTVSBML_DOT__peg_._1194 or 1582__SBML_DOTVSBML_DOT__peg_._1367 or 1582__SBML_DOTVSBML_DOT__peg_._2749

65. arsenobetaine transport in via ABC system
   H2O [cytosol] + ATP [cytosol] + ARSENOBETAINE [extracellular] => ADP [cytosol] + Phosphate [cytosol] + H+ [cytosol] + ARSENOBETAINE [cytosol]
   Genes: (1582__SBML_DOTVSBML_DOT__peg_._1792 or 1582__SBML_DOTVSBML_DOT__peg_._588) and (1582__SBML_DOTVSBML_DOT__peg_._1793 or 1582__SBML_DOTVSBML_DOT__peg_._589) and (1582__SBML_DOTVSBML_DOT__peg_._1793 or 1582__SBML_DOTVSBML_DOT__peg_._590)

66. L-methionine S-oxide transport via ABC system
   H2O [cytosol] + ATP [cytosol] + L-Methionine S-oxide [extracellular] => ADP [cytosol] + Phosphate [cytosol] + H+ [cytosol] + L-Methionine S-oxide [cytosol]
   Genes: (1582__SBML_DOTVSBML_DOT__peg_._2250 or 1582__SBML_DOTVSBML_DOT__peg_._48 or 1582__SBML_DOTVSBML_DOT__peg_._49) and 1582__SBML_DOTVSBML_DOT__peg_._51

67. Mercury (Hg+2) ABC transporter
   H2O [cytosol] + ATP [cytosol] + Hg2+ [cytosol] => ADP [cytosol] + Phosphate [cytosol] + H+ [cytosol] + Hg2+ [extracellular]
   Genes: 1582__SBML_DOTVSBML_DOT__peg_._1589 or 1582__SBML_DOTVSBML_DOT__peg_._2359 or 1582__SBML_DOTVSBML_DOT__peg_._782

68. oligopeptide-transporting ATPase, EC 3.6.3.23, 3.A.1.5.-
   H2O [cytosol] + ATP [cytosol] + Ala-Leu [extracellular] => ADP [cytosol] + Phosphate [cytosol] + H+ [cytosol] + Ala-Leu [cytosol]
   Genes: (1582__SBML_DOTVSBML_DOT__peg_._2547 or 1582__SBML_DOTVSBML_DOT__peg_._674 or 1582__SBML_DOTVSBML_DOT__peg_._917) or (1582__SBML_DOTVSBML_DOT__peg_._2550 or 1582__SBML_DOTVSBML_DOT__peg_._672 or 1582__SBML_DOTVSBML_DOT__peg_._919) or (1582__SBML_DOTVSBML_DOT__peg_._2548 or 1582__SBML_DOTVSBML_DOT__peg_._673 or 1582__SBML_DOTVSBML_DOT__peg_._916) or (1582__SBML_DOTVSBML_DOT__peg_._1538 or 1582__SBML_DOTVSBML_DOT__peg_._1650 or 1582__SBML_DOTVSBML_DOT__peg_._1901 or 1582__SBML_DOTVSBML_DOT__peg_._670 or 1582__SBML_DOTVSBML_DOT__peg_._80 or 1582__SBML_DOTVSBML_DOT__peg_._920)

69. cysteate transport via ABC system
   H2O [cytosol] + ATP [cytosol] + L-Cysteate [extracellular] => ADP [cytosol] + Phosphate [cytosol] + H+ [cytosol] + L-Cysteate [cytosol]
   Genes: 1582__SBML_DOTVSBML_DOT__peg_._2032

70. oligopeptide-transporting ATPase, EC 3.6.3.23
   H2O [cytosol] + ATP [cytosol] + gly-asp-L [extracellular] => ADP [cytosol] + Phosphate [cytosol] + H+ [cytosol] + gly-asp-L [cytosol]
   Genes: (1582__SBML_DOTVSBML_DOT__peg_._2547 or 1582__SBML_DOTVSBML_DOT__peg_._674 or 1582__SBML_DOTVSBML_DOT__peg_._917) or (1582__SBML_DOTVSBML_DOT__peg_._2550 or 1582__SBML_DOTVSBML_DOT__peg_._672 or 1582__SBML_DOTVSBML_DOT__peg_._919) or (1582__SBML_DOTVSBML_DOT__peg_._2548 or 1582__SBML_DOTVSBML_DOT__peg_._673 or 1582__SBML_DOTVSBML_DOT__peg_._916) or (1582__SBML_DOTVSBML_DOT__peg_._1538 or 1582__SBML_DOTVSBML_DOT__peg_._1650 or 1582__SBML_DOTVSBML_DOT__peg_._1901 or 1582__SBML_DOTVSBML_DOT__peg_._670 or 1582__SBML_DOTVSBML_DOT__peg_._80 or 1582__SBML_DOTVSBML_DOT__peg_._920)

71. MOPS transport via ABC system
   H2O [cytosol] + ATP [cytosol] + MOPS [extracellular] => ADP [cytosol] + Phosphate [cytosol] + H+ [cytosol] + MOPS [cytosol]
   Genes: 1582__SBML_DOTVSBML_DOT__peg_._2032

72. cytochrome oxidase bd (menaquinol-8: 2 protons)
   0.5 O2 [cytosol] + 2 H+ [cytosol] + Menaquinol 8 [cytosol] => H2O [cytosol] + 2 H+ [extracellular] + Menaquinone 8 [cytosol]
   Genes: (1582__SBML_DOTVSBML_DOT__peg_._2323 or 1582__SBML_DOTVSBML_DOT__peg_._2324 or 1582__SBML_DOTVSBML_DOT__peg_._528) or (1582__SBML_DOTVSBML_DOT__peg_._2323 or 1582__SBML_DOTVSBML_DOT__peg_._2324 or 1582__SBML_DOTVSBML_DOT__peg_._529)

73. Crotono-betaine ABC transport
   H2O [cytosol] + ATP [cytosol] + crotonobetaine [extracellular] => ADP [cytosol] + Phosphate [cytosol] + H+ [cytosol] + crotonobetaine [cytosol]
   Genes: (1582__SBML_DOTVSBML_DOT__peg_._1792 or 1582__SBML_DOTVSBML_DOT__peg_._588) and (1582__SBML_DOTVSBML_DOT__peg_._1793 or 1582__SBML_DOTVSBML_DOT__peg_._589) and (1582__SBML_DOTVSBML_DOT__peg_._1793 or 1582__SBML_DOTVSBML_DOT__peg_._590)

74. sulfoacetate transport via ABC system
   H2O [cytosol] + ATP [cytosol] + Sulfoacetate [extracellular] => ADP [cytosol] + Phosphate [cytosol] + H+ [cytosol] + Sulfoacetate [cytosol]
   Genes: 1582__SBML_DOTVSBML_DOT__peg_._2032

75. Dipeptide transport via ABC system (gly-pro-L), EC 3.A.1.5.-
   H2O [cytosol] + ATP [cytosol] + gly-pro-L [extracellular] => ADP [cytosol] + Phosphate [cytosol] + H+ [cytosol] + gly-pro-L [cytosol]
   Genes: (1582__SBML_DOTVSBML_DOT__peg_._2547 or 1582__SBML_DOTVSBML_DOT__peg_._674 or 1582__SBML_DOTVSBML_DOT__peg_._917) or (1582__SBML_DOTVSBML_DOT__peg_._2550 or 1582__SBML_DOTVSBML_DOT__peg_._672 or 1582__SBML_DOTVSBML_DOT__peg_._919) or (1582__SBML_DOTVSBML_DOT__peg_._2548 or 1582__SBML_DOTVSBML_DOT__peg_._673 or 1582__SBML_DOTVSBML_DOT__peg_._916) or (1582__SBML_DOTVSBML_DOT__peg_._1538 or 1582__SBML_DOTVSBML_DOT__peg_._1650 or 1582__SBML_DOTVSBML_DOT__peg_._1901 or 1582__SBML_DOTVSBML_DOT__peg_._670 or 1582__SBML_DOTVSBML_DOT__peg_._80 or 1582__SBML_DOTVSBML_DOT__peg_._920)

76. maltohexaose transport via ABC system
   H2O [cytosol] + ATP [cytosol] + Maltohexaose [extracellular] => ADP [cytosol] + Phosphate [cytosol] + H+ [cytosol] + Maltohexaose [cytosol]
   Genes: 1582__SBML_DOTVSBML_DOT__peg_._1108

77. Gly-Leu ABC transporters, EC 3.A.1.5.-
   H2O [cytosol] + ATP [cytosol] + Gly-Leu [extracellular] => ADP [cytosol] + Phosphate [cytosol] + H+ [cytosol] + Gly-Leu [cytosol]
   Genes: (1582__SBML_DOTVSBML_DOT__peg_._2547 or 1582__SBML_DOTVSBML_DOT__peg_._674 or 1582__SBML_DOTVSBML_DOT__peg_._917) or (1582__SBML_DOTVSBML_DOT__peg_._2550 or 1582__SBML_DOTVSBML_DOT__peg_._672 or 1582__SBML_DOTVSBML_DOT__peg_._919) or (1582__SBML_DOTVSBML_DOT__peg_._2548 or 1582__SBML_DOTVSBML_DOT__peg_._673 or 1582__SBML_DOTVSBML_DOT__peg_._916) or (1582__SBML_DOTVSBML_DOT__peg_._1538 or 1582__SBML_DOTVSBML_DOT__peg_._1650 or 1582__SBML_DOTVSBML_DOT__peg_._1901 or 1582__SBML_DOTVSBML_DOT__peg_._670 or 1582__SBML_DOTVSBML_DOT__peg_._80 or 1582__SBML_DOTVSBML_DOT__peg_._920)

78. ABC-type manganese permease complex, EC 3.6.3.35, 3.A.1.15.-, 7.2.2.c
   H2O [cytosol] + ATP [cytosol] + Mn2+ [extracellular] => ADP [cytosol] + Phosphate [cytosol] + Mn2+ [cytosol] + H+ [cytosol]
   Genes: 1582__SBML_DOTVSBML_DOT__peg_._2421 and 1582__SBML_DOTVSBML_DOT__peg_._2422 and 1582__SBML_DOTVSBML_DOT__peg_._2423

79. O2 transport via diffusion
   O2 [extracellular] <=> O2 [cytosol]

80. Dipeptide transport via ABC system (gly-glu)
   H2O [cytosol] + ATP [cytosol] + gly-glu-L [extracellular] => ADP [cytosol] + Phosphate [cytosol] + H+ [cytosol] + gly-glu-L [cytosol]
   Genes: (1582__SBML_DOTVSBML_DOT__peg_._2547 or 1582__SBML_DOTVSBML_DOT__peg_._674 or 1582__SBML_DOTVSBML_DOT__peg_._917) or (1582__SBML_DOTVSBML_DOT__peg_._2550 or 1582__SBML_DOTVSBML_DOT__peg_._672 or 1582__SBML_DOTVSBML_DOT__peg_._919) or (1582__SBML_DOTVSBML_DOT__peg_._2548 or 1582__SBML_DOTVSBML_DOT__peg_._673 or 1582__SBML_DOTVSBML_DOT__peg_._916) or (1582__SBML_DOTVSBML_DOT__peg_._1538 or 1582__SBML_DOTVSBML_DOT__peg_._1650 or 1582__SBML_DOTVSBML_DOT__peg_._1901 or 1582__SBML_DOTVSBML_DOT__peg_._670 or 1582__SBML_DOTVSBML_DOT__peg_._80 or 1582__SBML_DOTVSBML_DOT__peg_._920)

81. methanesulfonate transport via ABC system
   H2O [cytosol] + ATP [cytosol] + methanesulfonate [extracellular] => ADP [cytosol] + Phosphate [cytosol] + H+ [cytosol] + methanesulfonate [cytosol]
   Genes: 1582__SBML_DOTVSBML_DOT__peg_._2032

82. oligopeptide-transporting ATPase, EC 3.6.3.23, 3.A.1.5.-
   H2O [cytosol] + ATP [cytosol] + Ala-Gln [extracellular] => ADP [cytosol] + Phosphate [cytosol] + H+ [cytosol] + Ala-Gln [cytosol]
   Genes: (1582__SBML_DOTVSBML_DOT__peg_._2547 or 1582__SBML_DOTVSBML_DOT__peg_._674 or 1582__SBML_DOTVSBML_DOT__peg_._917) or (1582__SBML_DOTVSBML_DOT__peg_._2550 or 1582__SBML_DOTVSBML_DOT__peg_._672 or 1582__SBML_DOTVSBML_DOT__peg_._919) or (1582__SBML_DOTVSBML_DOT__peg_._2548 or 1582__SBML_DOTVSBML_DOT__peg_._673 or 1582__SBML_DOTVSBML_DOT__peg_._916) or (1582__SBML_DOTVSBML_DOT__peg_._1538 or 1582__SBML_DOTVSBML_DOT__peg_._1650 or 1582__SBML_DOTVSBML_DOT__peg_._1901 or 1582__SBML_DOTVSBML_DOT__peg_._670 or 1582__SBML_DOTVSBML_DOT__peg_._80 or 1582__SBML_DOTVSBML_DOT__peg_._920)

83. Uracil permease, EC 2.A.40.-.-
   H+ [extracellular] + Uracil [extracellular] <=> H+ [cytosol] + Uracil [cytosol]
   Genes: 1582__SBML_DOTVSBML_DOT__peg_._330

84. ATP phosphohydrolase (polar-amino-acid-importing), EC 3.6.3.21, 7.4.2.1
   H2O [cytosol] + ATP [cytosol] + L-Glutamine [extracellular] => ADP [cytosol] + Phosphate [cytosol] + L-Glutamine [cytosol] + H+ [cytosol]
   Genes: 1582__SBML_DOTVSBML_DOT__peg_._1703 or 1582__SBML_DOTVSBML_DOT__peg_._1984

85. Dipeptide transport via ABC system (met-ala), EC 3.A.1.5.-
   H2O [cytosol] + ATP [cytosol] + met-L-ala-L [extracellular] => ADP [cytosol] + Phosphate [cytosol] + H+ [cytosol] + met-L-ala-L [cytosol]
   Genes: (1582__SBML_DOTVSBML_DOT__peg_._2547 or 1582__SBML_DOTVSBML_DOT__peg_._674 or 1582__SBML_DOTVSBML_DOT__peg_._917) or (1582__SBML_DOTVSBML_DOT__peg_._2550 or 1582__SBML_DOTVSBML_DOT__peg_._672 or 1582__SBML_DOTVSBML_DOT__peg_._919) or (1582__SBML_DOTVSBML_DOT__peg_._2548 or 1582__SBML_DOTVSBML_DOT__peg_._673 or 1582__SBML_DOTVSBML_DOT__peg_._916) or (1582__SBML_DOTVSBML_DOT__peg_._1538 or 1582__SBML_DOTVSBML_DOT__peg_._1650 or 1582__SBML_DOTVSBML_DOT__peg_._1901 or 1582__SBML_DOTVSBML_DOT__peg_._670 or 1582__SBML_DOTVSBML_DOT__peg_._80 or 1582__SBML_DOTVSBML_DOT__peg_._920)

86. Dipeptide transport via ABC system (gly-asn), EC 3.A.1.5.-
   H2O [cytosol] + ATP [cytosol] + gly-asn-L [extracellular] => ADP [cytosol] + Phosphate [cytosol] + H+ [cytosol] + gly-asn-L [cytosol]
   Genes: (1582__SBML_DOTVSBML_DOT__peg_._2547 or 1582__SBML_DOTVSBML_DOT__peg_._674 or 1582__SBML_DOTVSBML_DOT__peg_._917) or (1582__SBML_DOTVSBML_DOT__peg_._2550 or 1582__SBML_DOTVSBML_DOT__peg_._672 or 1582__SBML_DOTVSBML_DOT__peg_._919) or (1582__SBML_DOTVSBML_DOT__peg_._2548 or 1582__SBML_DOTVSBML_DOT__peg_._673 or 1582__SBML_DOTVSBML_DOT__peg_._916) or (1582__SBML_DOTVSBML_DOT__peg_._1538 or 1582__SBML_DOTVSBML_DOT__peg_._1650 or 1582__SBML_DOTVSBML_DOT__peg_._1901 or 1582__SBML_DOTVSBML_DOT__peg_._670 or 1582__SBML_DOTVSBML_DOT__peg_._80 or 1582__SBML_DOTVSBML_DOT__peg_._920)

87. Potassium uptake, EC 1.A.1.-.-
   K+ [extracellular] <=> K+ [cytosol]
   Genes: 1582__SBML_DOTVSBML_DOT__peg_._1434

88. oligopeptide-transporting ATPase, EC 3.6.3.23, 3.A.1.5.-
   H2O [cytosol] + ATP [cytosol] + Ala-His [extracellular] => ADP [cytosol] + Phosphate [cytosol] + H+ [cytosol] + Ala-His [cytosol]
   Genes: (1582__SBML_DOTVSBML_DOT__peg_._2547 or 1582__SBML_DOTVSBML_DOT__peg_._674 or 1582__SBML_DOTVSBML_DOT__peg_._917) or (1582__SBML_DOTVSBML_DOT__peg_._2550 or 1582__SBML_DOTVSBML_DOT__peg_._672 or 1582__SBML_DOTVSBML_DOT__peg_._919) or (1582__SBML_DOTVSBML_DOT__peg_._2548 or 1582__SBML_DOTVSBML_DOT__peg_._673 or 1582__SBML_DOTVSBML_DOT__peg_._916) or (1582__SBML_DOTVSBML_DOT__peg_._1538 or 1582__SBML_DOTVSBML_DOT__peg_._1650 or 1582__SBML_DOTVSBML_DOT__peg_._1901 or 1582__SBML_DOTVSBML_DOT__peg_._670 or 1582__SBML_DOTVSBML_DOT__peg_._80 or 1582__SBML_DOTVSBML_DOT__peg_._920)

89. thiamine transport via ABC system, EC 7.6.2.p
   H2O [cytosol] + ATP [cytosol] + Thiamin [extracellular] => ADP [cytosol] + Phosphate [cytosol] + H+ [cytosol] + Thiamin [cytosol]
   Genes: 1582__SBML_DOTVSBML_DOT__peg_._1905 and 1582__SBML_DOTVSBML_DOT__peg_._1906

90. Myo-inositol transporter 1
   H+ [extracellular] + L-Inositol [extracellular] <=> H+ [cytosol] + L-Inositol [cytosol]
   Genes: 1582__SBML_DOTVSBML_DOT__peg_._768

91. CO2 transporter via diffusion
   CO2 [extracellular] <=> CO2 [cytosol]

92. Heme transport via ABC system
   H2O [cytosol] + ATP [cytosol] + Heme [extracellular] => ADP [cytosol] + Phosphate [cytosol] + Heme [cytosol] + H+ [cytosol]

93. nonpolar-amino-acid-transporting ATPase, EC 3.6.3.22
   H2O [cytosol] + ATP [cytosol] + L-Valine [extracellular] => ADP [cytosol] + Phosphate [cytosol] + H+ [cytosol] + L-Valine [cytosol]

94. calcium transport in/out via proton antiporter, EC 2.A.19.-.-
   Ca2+ [extracellular] + H+ [cytosol] => Ca2+ [cytosol] + H+ [extracellular]

95. chlorideion transport out via diffusion
   Cl- [extracellular] => Cl- [cytosol]

96. Octadecanoate transport via proton symport
   H+ [extracellular] + ocdca [extracellular] => H+ [cytosol] + ocdca [cytosol]

97. ATP phosphohydrolase (polar-amino-acid-importing), EC 3.6.3.21, 3.A.1.3.-
   H2O [cytosol] + ATP [cytosol] + L-Arginine [extracellular] => ADP [cytosol] + Phosphate [cytosol] + L-Arginine [cytosol] + H+ [cytosol]

98. spermidine transport via ABC system, EC 3.6.3.31
   H2O [cytosol] + ATP [cytosol] + Spermidine [extracellular] => ADP [cytosol] + Phosphate [cytosol] + H+ [cytosol] + Spermidine [cytosol]

99. nonpolar-amino-acid-transporting ATPase, EC 3.6.3.22
   H2O [cytosol] + ATP [cytosol] + L-Isoleucine [extracellular] => ADP [cytosol] + Phosphate [cytosol] + H+ [cytosol] + L-Isoleucine [cytosol]

100. folate transport via proton simport
   H+ [extracellular] + Folate [extracellular] => H+ [cytosol] + Folate [cytosol]

101. NMN permease
   Nicotinamide ribonucleotide [extracellular] => Nicotinamide ribonucleotide [cytosol]

102. Menaquinone transport
   Menaquinone 7 [extracellular] => Menaquinone 7 [cytosol]

103. sulfate transport in via proton symport, EC 2.A.53.-.-
   Sulfate [extracellular] + H+ [extracellular] => Sulfate [cytosol] + H+ [cytosol]

104. Pantothenate sodium symporter
   PAN [extracellular] + Na+ [extracellular] => PAN [cytosol] + Na+ [cytosol]

105. L-tryptophan transport in via proton symport, EC 2.A.3.1.-
   L-Tryptophan [extracellular] + H+ [extracellular] => L-Tryptophan [cytosol] + H+ [cytosol]

106. Copper transport via ABC system
   H2O [cytosol] + ATP [cytosol] + Cu2+ [extracellular] => ADP [cytosol] + Phosphate [cytosol] + Cu2+ [cytosol] + H+ [cytosol]
   Genes: 1582__SBML_DOTVSBML_DOT__peg_._1589 or 1582__SBML_DOTVSBML_DOT__peg_._2359 or 1582__SBML_DOTVSBML_DOT__peg_._782

107. Copper-transporting ATPase, EC 3.6.3.-, 3.6.3.4, 3.A.3.-.-
   H2O [cytosol] + ATP [cytosol] + Cu2+ [cytosol] => ADP [cytosol] + Phosphate [cytosol] + Cu2+ [extracellular] + H+ [cytosol]
   Genes: 1582__SBML_DOTVSBML_DOT__peg_._1589 or 1582__SBML_DOTVSBML_DOT__peg_._2359 or 1582__SBML_DOTVSBML_DOT__peg_._782

108. Mg2+-importing ATPase, EC 3.6.3.2, 7.2.2.m
   H2O [cytosol] + ATP [cytosol] + Mg [extracellular] => ADP [cytosol] + Phosphate [cytosol] + H+ [cytosol] + Mg [cytosol]

109. magnesium transport in/out via permease (no H+), EC 1.A.35.-.-
   Mg [cytosol] <=> Mg [extracellular]
   Genes: 1582__SBML_DOTVSBML_DOT__peg_._1194 or 1582__SBML_DOTVSBML_DOT__peg_._1367 or 1582__SBML_DOTVSBML_DOT__peg_._2749

110. monosaccharide-transporting ATPase, EC 3.6.3.17
   H2O [cytosol] + ATP [cytosol] + D-Ribose [extracellular] => ADP [cytosol] + Phosphate [cytosol] + H+ [cytosol] + D-Ribose [cytosol]
   Genes: 1582__SBML_DOTVSBML_DOT__peg_._1918 and 1582__SBML_DOTVSBML_DOT__peg_._1919 and 1582__SBML_DOTVSBML_DOT__peg_._1920

111. D-ribose transport out via ABC system, EC 3.A.1.2.-
   H2O [cytosol] + ATP [cytosol] + D-Ribose [cytosol] => ADP [cytosol] + Phosphate [cytosol] + H+ [cytosol] + D-Ribose [extracellular]
   Genes: 1582__SBML_DOTVSBML_DOT__peg_._1918 and 1582__SBML_DOTVSBML_DOT__peg_._1919 and 1582__SBML_DOTVSBML_DOT__peg_._1920

Subsystem: Transport